P3_C10 (Mvgnu/glyclact): Histidine metabolism
Organism: an organism or community that the file does not name
13 reactions and 15 genes.
The model file names no subsystems; reactions are grouped by the subsystem or pathway that their identifiers have in BiGG, VMH, KEGG or MetaCyc, so a group may be only a fragment of its pathway.

1. Phosphoribosylpyrophosphate synthetase (PRPPS), EC 2.7.6.1
   ATP + Alpha-D-Ribose 5-phosphate <=> AMP + H+ + 5-Phospho-alpha-D-ribose 1-diphosphate  (cytosol)
   Genes: DEICAJGL_05543

2. ATP phosphoribosyltransferase (ATPPRT), EC 2.4.2.17
   ATP + 5-Phospho-alpha-D-ribose 1-diphosphate => Diphosphate + 1-(5-Phosphoribosyl)-ATP  (cytosol)
   Genes: DEICAJGL_05679

3. Phosphoribosyl-ATP pyrophosphatase (PRATPP), EC 3.6.1.31
   H2O + 1-(5-Phosphoribosyl)-ATP => H+ + Diphosphate + 1-(5-Phosphoribosyl)-AMP  (cytosol)
   Genes: DEICAJGL_05537 or DEICAJGL_05672 or DEICAJGL_05673

4. Phosphoribosyl-AMP cyclohydrolase (PRAMPC), EC 3.5.4.19
   H2O + 1-(5-Phosphoribosyl)-AMP => 1-(5-Phosphoribosyl)-5-[(5-phosphoribosylamino)methylideneamino]imidazole-4-carboxamide  (cytosol)
   Genes: DEICAJGL_05672 or DEICAJGL_05673

5. 1-(5-phosphoribosyl)-5-[(5-phosphoribosylamino)methylideneamino)imidazole-4-carboxamide isomerase (PRMICI), EC 5.3.1.16
   1-(5-Phosphoribosyl)-5-[(5-phosphoribosylamino)methylideneamino]imidazole-4-carboxamide <=> 5-[(5-phospho-1-deoxyribulos-1-ylamino)methylideneamino]-1-(5-phosphoribosyl)imidazole-4-carboxamide  (cytosol)
   Genes: DEICAJGL_05675

6. Imidazole-glycerol-3-phosphate synthase (IG3PS), EC 2.4.2.-, 4.1.3.-
   L-Glutamine + 5-[(5-phospho-1-deoxyribulos-1-ylamino)methylideneamino]-1-(5-phosphoribosyl)imidazole-4-carboxamide => 5-Amino-1-(5-Phospho-D-ribosyl)imidazole-4-carboxamide + D-erythro-1-(Imidazol-4-yl)glycerol 3-phosphate + L-Glutamate + H+  (cytosol)
   Genes: DEICAJGL_05674 or (DEICAJGL_05674 and DEICAJGL_05676)

7. Imidazoleglycerol-phosphate dehydratase (IGPDH), EC 4.2.1.19
   D-erythro-1-(Imidazol-4-yl)glycerol 3-phosphate => H2O + 3-(Imidazol-4-yl)-2-oxopropyl phosphate  (cytosol)
   Genes: DEICAJGL_05677

8. Histidinol-phosphate transaminase (HSTPT), EC 2.6.1.9
   L-Glutamate + 3-(Imidazol-4-yl)-2-oxopropyl phosphate => 2-Oxoglutarate + L-Histidinol phosphate  (cytosol)
   Genes: DEICAJGL_01708

9. Histidinol-phosphatase (HISTP), EC 3.1.3.15
   H2O + L-Histidinol phosphate => L-Histidinol + Phosphate  (cytosol)
   Genes: DEICAJGL_05671 or DEICAJGL_05677

10. Histidinol dehydrogenase (HISTD), EC 1.1.1.23
   H2O + L-Histidinol + 2 Nicotinamide adenine dinucleotide => 3 H+ + L-Histidine + 2 Nicotinamide adenine dinucleotide - reduced  (cytosol)
   Genes: DEICAJGL_05678

11. Histidase r (HISDr), EC 4.3.1.3
   L-Histidine => Ammonium + Urocanate  (cytosol)
   Genes: DEICAJGL_00574

12. Urocanase (URCN), EC 4.2.1.49
   H2O + Urocanate => 4-Imidazolone-5-propanoate  (cytosol)
   Genes: DEICAJGL_00573

13. Imidazolonepropionase (IZPN), EC 3.5.2.7
   4-Imidazolone-5-propanoate + H2O => N-Formimidoyl-L-glutamate  (cytosol)
   Genes: DEICAJGL_04892

Genes: DEICAJGL_05679, DEICAJGL_00574, DEICAJGL_05678, DEICAJGL_05671, DEICAJGL_05677, DEICAJGL_01708, DEICAJGL_05674, DEICAJGL_05676, DEICAJGL_04892, DEICAJGL_05672, DEICAJGL_05673, DEICAJGL_05537, DEICAJGL_05675, DEICAJGL_05543, DEICAJGL_00573